Sphingolipid metabolism in Gardnerella vaginalis
Subsystem of 2702.157 (emmamglass/bacterialvaginosis_interactions), a genome-scale metabolic model of Gardnerella vaginalis. It holds 4 reactions and 1 gene.
The model file names no subsystems; reactions are grouped by the subsystem or pathway that their identifiers have in BiGG, VMH, KEGG or MetaCyc, so a group may be only a fragment of its pathway.
Gene identifiers with a prefix, such as vir:X953_15095, appear to be sequence matches in KEGG and can belong to other species.

1. Sulfatide sulfohydrolase, EC 3.1.6.1, 3.1.6.8
   Sulfatide + H2O <=> Cerebroside + Sulfate + H+  (cytosol)
   Genes: vir:X953_15095

2. Sphinganine:NADP+ 3-oxidoreductase, EC 1.1.1.102
   Sphinganine + NADP <=> 3-Dehydrosphinganine + NADPH + H+  (cytosol)

3. Palmitoyl-CoA:L-serine C-palmitoyltransferase (decarboxylating), EC 2.3.1.50
   L-Serine + H+ + Palmitoyl-CoA <=> 3-Dehydrosphinganine + CoA + CO2  (cytosol)

4. ATP:sphinganine 1-phosphotransferase, EC 2.7.1.91
   Sphinganine + ATP <=> Sphinganine 1-phosphate + ADP + H+  (cytosol)